KBase model GCF_000967915.1: Glycerolipid metabolism
Organism: Acholeplasma brassicae
3 reactions and 4 genes.
The model file names no subsystems; reactions are grouped by the subsystem or pathway that their identifiers have in BiGG, VMH, KEGG or MetaCyc, so a group may be only a fragment of its pathway.

reaction | equation | compartment | EC | gene rule | PMID
ATP:glycerol 3-phosphotransferase | ATP + Glycerol <-> ADP + H+ + Glycerol-3-phosphate | cytosol | 2.7.1.30 | BN853_RS00345 and BN853_RS04600 | -
Glycerol:NAD+ oxidoreductase | NAD + Glycerol <-> NADH + H+ + D-Glyceraldehyde | cytosol | 1.1.1.-, 1.1.1.1, 1.1.1.21 | BN853_RS05330 | -
D-Glyceraldehyde:NAD+ oxidoreductase | H2O + NAD + D-Glyceraldehyde -> NADH + 2 H+ + Glycerate | cytosol | 1.2.1.3 | BN853_RS06165 | -